KBase model GCF_000224085.1, a genome-scale metabolic model of Allomuricauda ruestringensis DSM 13258: subsystems with one or two reactions
The model file names no subsystems; reactions are grouped by the subsystem or pathway that their identifiers have in BiGG, VMH, KEGG or MetaCyc, so a group may be only a fragment of its pathway.

- H2O + Isochorismate → Pyruvate + 2,3-Dihydroxy-2,3-dihydrobenzoate in the cytosol. Isochorismate pyruvate-hydrolase (EC 3.3.2.1), encoded by MURRU_RS05360.
Subsystem: Biosynthesis of siderophore group nonribosomal peptides

- NADP + (S)-3-Hydroxybutyryl-CoA ⇌ NADPH + H+ + Acetoacetyl-CoA in the cytosol. (S)-3-Hydroxybutanoyl-CoA:NADP+ oxidoreductase (EC 1.1.1.157), encoded by MURRU_RS17050 and MURRU_RS01620.
- 2-Hydroxymuconate → 4-Oxalocrotonate in the cytosol. 4-oxalocrotonate tautomerase (EC 5.3.2.-, 5.3.2.6), encoded by MURRU_RS13405.
Subsystem: Benzoate degradation

- H2O + ATP + GTP + Sulfate ⇌ Phosphate + PPi + GDP + H+ + APS in the cytosol. Sulfate adenyltransferase, encoded by MURRU_RS06690 and MURRU_RS09665 and MURRU_RS09660 and MURRU_RS06685.
- H2S2O3 + O-Acetyl-L-serine + trdrd → Acetate + H+ + Sulfite + L-Cysteine + trdox in the cytosol. O3-acetyl-L-serine:thiosulfate 2-amino-2-carboxyethyltransferase (reducing, L-cysteine-forming) (EC 2.5.1.47, 2.5.1.49), encoded by MURRU_RS15495.
Subsystem: Cysteine Metabolism

- Glycerol-3-phosphate + Ubiquinone-8 → Glycerone-phosphate + Ubiquinol-8 in the cytosol. sn-glycerol 3-phosphate:ubiquinone-8 oxidoreductase (EC 1.1.5.3, 1.1.99.5), encoded by MURRU_RS05710.
- Glycerol-3-phosphate + 2-Demethylmenaquinone 8 → Glycerone-phosphate + 2-Demethylmenaquinol 8 in the cytosol. anaerobic glycerol-3-phosphate dehydrogenase (EC 1.1.5.3, 1.1.99.5), encoded by MURRU_RS05710.
Subsystem: glycerol-3-phosphate to cytochrome bo oxidase electron transfer

- H2O + LACT ⇌ D-Glucose + Galactose in the cytosol. Lactose galactohydrolase (EC 3.2.1.108, 3.2.1.23), encoded by MURRU_RS02820 and MURRU_RS16675.
- 2 H+ + UMP + N-Acetyl-D-glucosamine1-phosphate → H2O + UDP-N-acetylglucosamine in the cytosol. UDP-N-acetyl-D-glucosamine pyrophosphohydrolase (periplasm) (EC 3.6.1.45), no gene assigned.
Subsystem: Alternate Carbon Metabolism

- D-Arabinose5-phosphate ⇌ D-Ribulose5-phosphate in the cytosol. D-arabinose-5-phosphate aldose-ketose-isomerase (EC 5.3.1.13), encoded by MURRU_RS01505.
Subsystem: superpathway of (Kdo)2-lipid A biosynthesis

- H2O + PPi → 2 Phosphate + H+ in the cytosol. diphosphate phosphohydrolase (EC 3.6.1.1), encoded by MURRU_RS09595.
Subsystem: (aminomethyl)phosphonate degradation

- L-Serine + Homocysteine ⇌ H2O + Cystathionine in the cytosol. L-Serine hydro-lyase (adding homocysteine) (EC 4.2.1.22), encoded by MURRU_RS14890.
Subsystem: Methionine Metabolism

- H2O [cytosol] → H2O [extracellular space]. H2Ot5, no gene assigned.
Subsystem: Transport, Vacuolar

- S-Dihydroorotate + Menaquinone 8 → Orotate + Menaquinol 8 in the cytosol. dihydroorotic acid (menaquinone-8) (EC 1.3.3.1), encoded by MURRU_RS01805.
Subsystem: Purine and Pyrimidine Biosynthesis

- L-Glutamate + L-3-Cyanoalanine ⇌ H2O + gamma-Glutamyl-beta-cyanoalanine in the cytosol. (5-Glutamyl)-peptide:amino-acid 5-glutamyltransferase (EC 2.3.2.2), encoded by MURRU_RS15665.
Subsystem: Cyanoamino acid metabolism

- Nicotinamide ribonucleotide [extracellular space] ⇌ Nicotinamide ribonucleotide [cytosol]. NMN permease, encoded by MURRU_RS05125.
- K+ [extracellular space] ⇌ K+ [cytosol]. Potassium uptake (EC 1.A.1.-.-), encoded by MURRU_RS00240 and MURRU_RS07345 and MURRU_RS01870.
Subsystem: Transport, Outer Membrane Porin

- Glycerol [cytosol] ⇌ Glycerol [extracellular space]. glycerol transport in/out via diffusion reversible, encoded by MURRU_RS04695.
Subsystem: glycerol degradation I

- Muconolactone ⇌ H+ + cis,cis-Muconate in the cytosol. 2,5-Dihydro-5-oxofuran-2-acetate lyase (decyclizing) (EC 5.5.1.1), encoded by MURRU_RS00750.
Subsystem: catechol degradation to beta-ketoadipate

- Sedoheptulose 1,7-bisphosphate ⇌ Glycerone-phosphate + D-Erythrose4-phosphate in the cytosol. Sedoheptulose 1,7-bisphosphate D-glyceraldehyde-3-phosphate-lyase (EC 4.1.2.-, 4.1.2.13), encoded by MURRU_RS10070.
- D-fructose-6-phosphate + Glyceraldehyde3-phosphate ⇌ D-Xylulose5-phosphate + D-Erythrose4-phosphate in the cytosol. D-Fructose 6-phosphate:D-glyceraldehyde-3-phosphate glycolaldehyde transferase (EC 2.2.1.1), encoded by MURRU_RS11075 or MURRU_RS11080.
Subsystem: Carbon fixation in photosynthetic organisms

- H2O + Benzamide → NH3 + Benzoate in the cytosol. Acylamide aminohydrolase (EC 3.5.1.4), encoded by MURRU_RS05415.
- H2O + 4-Nitrophenyl phosphate → Phosphate + PNP in the cytosol. 4-Nitrophenyl phosphate phosphohydrolase (EC 3.1.3.1, 3.1.3.2, 3.1.3.41), encoded by MURRU_RS03575.
Subsystem: Aminobenzoate degradation

- H+ [extracellular space] + Uridine [extracellular space] ⇌ H+ [cytosol] + Uridine [cytosol]. Uridine permease, encoded by MURRU_RS09565.
Subsystem: Transport, periplasmatic

- 2 H+ + 2 O2- → O2 + H2O2 in the cytosol. Superoxide:superoxide oxidoreductase (EC 1.15.1.1), encoded by MURRU_RS05975 or MURRU_RS00550.
Subsystem: superoxide radicals degradation

- H2O + GTP → Formate + H+ + 7,8-Dihydroneopterin 3'-triphosphate in the cytosol. GTP 7,8-8,9-dihydrolase (EC 3.5.4.16), encoded by MURRU_RS13145 and MURRU_RS02435 and MURRU_RS15195.
- 1-4-Dihydroxy-2-naphthoate + Farnesylfarnesylgeraniol → CO2 + PPi + 2-Demethylmenaquinol 8 in the cytosol. 1,4-dihydroxy-2-naphthoate octaprenyltransferase (EC 2.5.1.74), no gene assigned.
Subsystem: superpathway of chorismate metabolism

- Fumarate + Menaquinol 8 ⇌ Succinate + Menaquinone 8 in the cytosol. fumarate reductase (EC 1.3.99.1), encoded by MURRU_RS07100 or (MURRU_RS07100 and MURRU_RS07090).
- Fumarate + 2-Demethylmenaquinol 8 ⇌ Succinate + 2-Demethylmenaquinone 8 in the cytosol. fumarate reductase (EC 1.3.99.1), encoded by MURRU_RS07100 or (MURRU_RS07100 and MURRU_RS07090).
Subsystem: Citric Acid Cycle

- Isopentenyldiphosphate + Farnesyldiphosphate → PPi + H+ + trans,trans,cis-Geranylgeranyl diphosphate in the cytosol. Farnesyl diphosphate:Isopentenyl diphosphate farnesyl cistransferase (EC 2.5.1.-), encoded by MURRU_RS09490.
Subsystem: rubber biosynthesis

- H2O + GSH ⇌ L-Glutamate + Cys-Gly in the cytosol. glutathione gamma-glutamylaminopeptidase (EC 2.3.2.2, 3.4.19.13), encoded by MURRU_RS15665.
- H2O + Cys-Gly ⇌ Glycine + L-Cysteine in the cytosol. L-cysteinylglycine dipeptidase (EC 3.4.11.1, 3.4.11.2, 3.4.11.23), encoded by MURRU_RS10200 or MURRU_RS11585.
Subsystem: Glutathione metabolism

- NAD + 6-Phospho-D-gluconate ⇌ NADH + CO2 + D-Ribulose5-phosphate in the cytosol. rxn11040 (EC 1.1.1.343, 1.1.1.44), encoded by MURRU_RS16305.
Subsystem: heterolactic fermentation

- ADP [cytosol] + Phosphate [cytosol] + 4 H+ [extracellular space] ⇌ H2O [cytosol] + ATP [cytosol] + 3 H+ [cytosol]. F(1)-ATPase (EC 3.6.3.14, 7.1.2.2), encoded by MURRU_RS06870 and MURRU_RS06860 and MURRU_RS05335 and MURRU_RS05330 and MURRU_RS06855.
Subsystem: ATP biosynthesis

- S-Adenosyl-L-methionine + UroporphyrinogenIII ⇌ S-Adenosyl-homocysteine + H+ + Precorrin 1 in the cytosol. S-adenosyl-L-methionine:uroporphyrinogen-III C-methyltransferase (EC 2.1.1.107), encoded by MURRU_RS09675 and MURRU_RS13585.
- S-Adenosyl-L-methionine + Precorrin 1 ⇌ S-Adenosyl-homocysteine + Precorrin 2 in the cytosol. S-adenosyl-L-methionine:precorrin-1 C-methyltransferase (EC 2.1.1.107), encoded by MURRU_RS09675 and MURRU_RS13585.
Subsystem: adenosylcobalamin biosynthesis II (aerobic)

- ATP + CoA + Acetoacetate → PPi + AMP + H+ + Acetoacetyl-CoA in the cytosol. Acetoacetate:CoA ligase (AMP-forming) (EC 6.2.1.16), encoded by MURRU_RS00465.
Subsystem: Butanoate metabolism

- H+ + L-Tyrosine → CO2 + Tyramine in the cytosol. L-tyrosine carboxy-lyase (tyramine-forming) (EC 4.1.1.25, 4.1.1.28), encoded by MURRU_RS09725 and MURRU_RS13180.
Subsystem: Tyrosine metabolism

- D-Lactate + Ubiquinone-8 → Pyruvate + Ubiquinol-8 in the cytosol. D-lactate dehydrogenase (EC 1.1.-.-, 1.1.2.4, 1.1.5.-), encoded by MURRU_RS14155.
Subsystem: superpathway of methylglyoxal degradation

- NADH + H+ + Ubiquinone-8 → NAD + Ubiquinol-8 in the cytosol. dihydronicotinamide adenine dinucleotide-coenzyme Q reductase (EC 1.6.5.2, 1.6.5.3, 1.6.5.9), encoded by MURRU_RS11825.
- Succinate + Ubiquinone-8 ⇌ Fumarate + Ubiquinol-8 in the cytosol. fumarate reductase complex (i.e. FRD, involved in anaerobic respiration, repressed in aerobic respiration) (EC 1.3.5.1, 1.3.99.1), encoded by MURRU_RS07100 or (MURRU_RS07100 and MURRU_RS07090).
Subsystem: aerobic respiration I (cytochrome c)

- ATP + Glycerol ⇌ ADP + H+ + Glycerol-3-phosphate in the cytosol. ATP:glycerol 3-phosphotransferase (EC 2.7.1.30), encoded by MURRU_RS04690.
- H2O + NAD + D-Glyceraldehyde → NADH + 2 H+ + Glycerate in the cytosol. D-Glyceraldehyde:NAD+ oxidoreductase (EC 1.2.1.3), encoded by MURRU_RS15780.
Subsystem: Glycerolipid metabolism

- ATP + CoA + ocdca → PPi + AMP + H+ + strcoa in the cytosol. acyl-coenzyme A ligase (EC 6.2.1.3), encoded by MURRU_RS00465.
- ATP + CoA + Myristic acid → PPi + AMP + H+ + Myristoyl-CoA in the cytosol. acyl-coenzyme A ligase (EC 6.2.1.3), encoded by MURRU_RS00465.
Subsystem: long-chain fatty acid activation

- Succinate + H+ + Cystathionine ⇌ L-Cysteine + O-Succinyl-L-homoserine in the cytosol. O-Succinyl-L-homoserine succinate-lyase (adding cysteine) (EC 2.5.1.48), encoded by MURRU_RS13015.
Subsystem: Methionine and cysteine metabolism

- NAD + 3-Hydroxyisobutyrate ⇌ NADH + H+ + 3-Oxo-2-methylpropanoate in the cytosol. 3-Hydroxy-2-methylpropanoate:NAD+ oxidoreductase (EC 1.1.1.31), encoded by MURRU_RS00480.
Subsystem: Valine, leucine, and isoleucine metabolism

- Fumarate + FADH2 → FAD + Succinate + H+ in the cytosol. Succinate:(acceptor) oxidoreductase (EC 1.3.99.1), encoded by MURRU_RS07100 and MURRU_RS07090.
Subsystem: Carbon fixation pathways in prokaryotes

- NAD + CoA + 2-Oxoglutarate ⇌ NADH + CO2 + Succinyl-CoA in the cytosol. 2-Oxoglutarate dehydrogenase complex (EC 1.2.1.M9, 1.2.4.2, 1.8.1.4), encoded by MURRU_RS08850 or MURRU_RS16175 or MURRU_RS08855.
Subsystem: superpathway of cytosolic glycolysis (plants), pyruvate dehydrogenase and TCA cycle

- H+ [extracellular space] + K+ [cytosol] ⇌ H+ [cytosol] + K+ [extracellular space]. potassium transport out via proton antiport (EC 2.A.37.-.-), encoded by MURRU_RS10105 or MURRU_RS10100.
Subsystem: Channel-type facilitator

- H2O + Acrylamide → NH3 + Acrylate in the cytosol. AMID5 (EC 3.5.1.4), encoded by MURRU_RS05415.
Subsystem: Styrene degradation

- UDP-glucose + D-glucose-6-phosphate ⇌ UDP + Trehalose 6-phosphate in the cytosol. UDPglucose:D-glucose-6-phosphate 1-alpha-D-glucosyltransferase (EC 2.4.1.15), encoded by MURRU_RS00510.
Subsystem: trehalose biosynthesis I

- AMP + Triphosphate ⇌ ADP + PPi in the cytosol. adenylate kinase (Inorganic triphosphate), encoded by MURRU_RS03490.
Subsystem: Nucleotide Metabolism

- S-Dihydroorotate + Ubiquinone-8 → Orotate + Ubiquinol-8 in the cytosol. (S)-dihydroorotate:quinone oxidoreductase (EC 1.3.3.1, 1.3.5.2), encoded by MURRU_RS01805.
Subsystem: superpathway of histidine, purine, and pyrimidine biosynthesis

- L-Alanine + H+ + Pimeloyl-CoA → CoA + CO2 + 8-Amino-7-oxononanoate in the cytosol. 6-Carboxyhexanoyl-CoA:L-alanine C-carboxyhexanoyltransferase (decarboxylating) (EC 2.3.1.47), encoded by MURRU_RS00755 and MURRU_RS12840 and MURRU_RS05275.
Subsystem: Biotin metabolism

- ATP + Sedoheptulose7-phosphate ⇌ ADP + H+ + Sedoheptulose 1,7-bisphosphate in the cytosol. ATP:Sedoheptulose 7-phosphate 1-phosphotransferase (EC 2.7.1.11), encoded by MURRU_RS08805 and MURRU_RS11365.
Subsystem: sedoheptulose bisphosphate bypass

- NADP + D-glucose-6-phosphate ⇌ NADPH + H+ + 6-phospho-D-glucono-1-5-lactone in the cytosol. D-glucose-6-phosphate:NADP+ 1-oxidoreductase (EC 1.1.1.363, 1.1.1.49), encoded by MURRU_RS16300.
Subsystem: pentose phosphate pathway (oxidative branch) I

- ATP + CoA + octadecenoate → PPi + AMP + Octadecenoyl-CoA in the cytosol. fatty-acid--CoA ligase (octadecenoate), encoded by MURRU_RS00465.
Subsystem: Fatty acid activation

- 12 NADPH + Acetyl-CoA + 17 H+ + 6 Malonyl-CoA → 5 H2O + 12 NADP + 7 CoA + 6 CO2 + Myristic acid in the cytosol. b-ketoacyl synthetase (n-C14:0), no gene assigned.
Subsystem: Lipids

- 16 NADPH + 15 H+ + Acetoacetyl-ACP + 7 Malonyl-acyl-carrierprotein- → 8 H2O + 16 NADP + 7 CO2 + 7 ACP + Octadecanoyl-ACP in the cytosol. Fatty acid biosynthesis (n-C18:0), no gene assigned.
Subsystem: Fatty acid synthesis

- 3 H+ + kdo2-lipid a + ADP-L-glycero-D-manno-heptose → ADP + heptosyl-kdo2-lipidA in the cytosol. heptosyltransferase I (LPS core synthesis) (EC 2.4.-.-), no gene assigned.
- ADP-L-glycero-D-manno-heptose + heptosyl-kdo2-lipidA → ADP + heptosyl-heptosyl-kdo2-lipidA in the cytosol. heptosyltransferase II (LPS core synthesis) (EC 2.-.-.-), no gene assigned.
Subsystem: Lipid A-core biosynthesis (E. coli K-12)

- Ca2+ [extracellular space] + H+ [cytosol] → Ca2+ [cytosol] + H+ [extracellular space]. calcium transport in/out via proton antiporter (EC 2.A.19.-.-), no gene assigned.
Subsystem: Transport, extracellular

- NADPH + NH3 + 2 H+ + tetrahydrodipicolinate → NADP + meso-2,6-Diaminopimelate in the cytosol. diaminopimelate dehydrogenase, no gene assigned.
Subsystem: Threonine and Lysine Metabolism

- Pyruvate + L-Aspartate4-semialdehyde → 2 H2O + H+ + Dihydrodipicolinate in the cytosol. L-Aspartate-4-semialdehyde hydro-lyase (adding pyruvate and cyclizing) (EC 4.2.1.52), no gene assigned.
Subsystem: L-lysine biosynthesis I

- Isopentenyldiphosphate + all-trans-Hexaprenyl diphosphate → PPi + H+ + all-trans-Heptaprenyl diphosphate in the cytosol. trans-hexaprenyltranstransferase (EC 2.5.1.-, 2.5.1.30), no gene assigned.
Subsystem: Teichoic acid biosynthesis

- H2O + NADP + p-Hydroxybenzaldehyde → NADPH + 2 H+ + 4-Hydroxybenzoate in the cytosol. 4-Hydroxybenzaldehyde:NADP+ oxidoreductase (EC 1.2.1.7), no gene assigned.
Subsystem: Toluene degradation